One subsystem of universe_cyanobacteria (cdanielmachado/carveme), a genome-scale metabolic model of an organism or community that the file does not name: 21 reactions.
The model file names no subsystems; reactions are grouped by the subsystem or pathway that their identifiers have in BiGG, VMH, KEGG or MetaCyc, so a group may be only a fragment of its pathway.

1. Lysine oxygenase, EC 1.13.12.2
   L-Lysine + O2 -> 5-Aminopentanamide + CO2 + H2O + H+  (cytosol)

2. 5 aminopentanamide amidohydrolase
   5-Aminopentanamide + H2O + H+ -> 5-Aminopentanoate + Ammonium  (cytosol)

3. 5-aminopentanoate:2-oxoglutarate aminotransferase, EC 2.6.1.48
   5-Aminopentanoate + 2-Oxoglutarate <-> L-Glutamate + 5-Oxopentanoate  (cytosol)

4. 2 aminoadipate transaminase, EC 2.6.1.39
   2 Oxoadipate + L-Glutamate <-> L 2 Aminoadipate + 2-Oxoglutarate  (cytosol)

5. Cadaverine aminotranferase
   1,5-Diaminopentane + 2-Oxoglutarate -> L-Glutamate + H2O + H+ + Piperideine  (cytosol)

6. Piperideine dehydrogenase, EC 1.5.1
   2 H2O + NAD+ + Piperideine -> 5-Aminopentanoate + H+ + NADH  (cytosol)

7. D Lysine2 oxoglutarate aminotransferase
   2-Oxoglutarate + D-Lysine <-> 6-Amino-2-oxohexanoate + D-Glutamate  (cytosol)

8. PPD2CSPp spontaneous cyclization reaction
   6-Amino-2-oxohexanoate -> Delta1-Piperideine-2-carboxylate + H2O  (cytosol)

9. L PipecolateNADP 2 oxidoreductase, EC 1.5.1.1, 1.5.1.21, 1.5.1.25
   Delta1-Piperideine-2-carboxylate + H+ + NADPH -> L-pipecolic acid; piperidine-2-carboxylic acid + NADP+  (cytosol)

10. L Pipecolateoxygen 1 6 oxidoreductase, EC 1.5.3.7
   L-pipecolic acid; piperidine-2-carboxylic acid + O2 -> Hydrogen peroxide + H+ + 2,3,4,5-Tetrahydropyridine-2-carboxylate  (cytosol)

11. AAPSAS, EC 1.2.1.31, 1.4.1.18
   H2O + H+ + 2,3,4,5-Tetrahydropyridine-2-carboxylate <-> L 2 Aminoadipate 6 semialdehyde  (cytosol)

12. L-aminoadipate-semialdehyde dehydrogenase (NADH), EC 1.2.1.31
   L 2 Aminoadipate 6 semialdehyde + H2O + NAD+ -> L 2 Aminoadipate + 2 H+ + NADH  (cytosol)

13. D Lysinepyruvate aminotransferase
   D-Lysine + Pyruvate <-> 6-Amino-2-oxohexanoate + D-Alanine  (cytosol)

14. Glutarate hydroxylase
   2-Oxoglutarate + Glutarate + O2 -> (S)-2-Hydroxyglutarate + CO2 + Succinate  (cytosol)

15. Glutarate-semialdehyde:NAD+ oxidoreductase, EC 1.2.1.20
   H2O + NAD+ + 5-Oxopentanoate <-> Glutarate + 2 H+ + NADH  (cytosol)

16. Glutaryl-CoA synthetase, EC 6.2.1.6
   ATP + CoA + Glutarate -> ADP + Glutaryl-CoA mitochondria + Phosphate  (cytosol)

17. Glutaryl CoAdihydrolipoamide S succinyltransferase, EC 2.3.1.61
   S-Glutaryldihydrolipoamide + CoA <-> Dihydrolipoamide + Glutaryl-CoA mitochondria  (cytosol)

18. Glutaryl-CoA dehydrogenase (citosol), EC 1.3.8.6, 1.3.99.7
   FAD + Glutaryl-CoA mitochondria + H+ -> Crotonoyl-CoA + CO2 + FADH2  (cytosol)

19. Lysine racemase, EC 5.1.1.5, 5.1.1.9
   L-Lysine <-> D-Lysine  (cytosol)

20. D Amino acid dehydrogenase
   FAD + H2O + D-Lysine -> 6-Amino-2-oxohexanoate + FADH2 + Ammonium  (cytosol)

21. 2 Oxoadipatelipoamde 2 oxidoreductase decarboxylating and acceptor succinylating, EC 1.2.4.2
   2 Oxoadipate + H+ + Lipoamide -> S-Glutaryldihydrolipoamide + CO2  (cytosol)

Subsystem: Lysine metabolism